One subsystem of SRR9275512.asm1 (Gibbons-Lab/2021_microbiome_course_data), a genome-scale metabolic model of an organism or community that the file does not name: 6 reactions and 12 genes.
The model file names no subsystems; reactions are grouped by the subsystem or pathway that their identifiers have in BiGG, VMH, KEGG or MetaCyc, so a group may be only a fragment of its pathway.

1. GABA transport via ABC system  periplasm
   4-Aminobutanoate [periplasm] + ATP [cytosol] + H2O [cytosol] -> 4-Aminobutanoate [cytosol] + ADP [cytosol] + H+ [cytosol] + Phosphate [cytosol]
   Genes: k141_0_100 and k141_31_339

2. L Alaninylglutamate  LalaLglu  transport via ABC system  periplasm
   L-alanine-L-glutamate [periplasm] + ATP [cytosol] + H2O [cytosol] -> L-alanine-L-glutamate [cytosol] + ADP [cytosol] + H+ [cytosol] + Phosphate [cytosol]
   Genes: (k141_26_119 and k141_26_153 and k141_31_43) or (k141_26_119 and k141_26_153 and k141_31_43 and k141_31_47)

3. Carnosine transport via ABC system  periplasm
   ATP [cytosol] + L-Carnosine [periplasm] + H2O [cytosol] -> ADP [cytosol] + L-Carnosine [cytosol] + H+ [cytosol] + Phosphate [cytosol]
   Genes: (k141_26_119 and k141_26_153 and k141_31_43) or (k141_26_119 and k141_26_153 and k141_31_43 and k141_31_47)

4. Phenylacetaldehyde transport via ABC system  periplasm
   ATP [cytosol] + H2O [cytosol] + Phenylacetaldehyde [periplasm] -> ADP [cytosol] + H+ [cytosol] + Phenylacetaldehyde [cytosol] + Phosphate [cytosol]
   Genes: k141_38_15

5. Phenyl ethylamine transport via ABC system  periplasm
   ATP [cytosol] + H2O [cytosol] + Phenethylamine [periplasm] -> ADP [cytosol] + H+ [cytosol] + Phenethylamine [cytosol] + Phosphate [cytosol]
   Genes: k141_38_15

6. Urea transport via ABC system (periplasm)
   ATP [cytosol] + H2O [cytosol] + Urea [periplasm] -> ADP [cytosol] + H+ [cytosol] + Phosphate [cytosol] + Urea [cytosol]
   Genes: (k141_0_78 and k141_31_81 and k141_31_82 and k141_31_84) or (k141_31_81 and k141_31_82 and k141_31_84 and k141_31_85)

Genes: k141_0_100, k141_31_339, k141_26_119, k141_26_153, k141_31_43, k141_31_47, k141_38_15, k141_0_78, k141_31_81, k141_31_82, k141_31_84, k141_31_85

Subsystem: Transport, ABC system